Pathway: Sulfur cycle - Mesorhizobium maamorense
KEGG pathway meor01320
Organism: Mesorhizobium maamorense (Prokaryotes > Bacteria > Alphaproteobacteria > Mesorhizobium)
Derived from the reference map by orthology, which does not show that the pathway is active here.
Only part of this genome's gene assignments is listed here.
Class: Pathway map

[Reactions]
- Sulfate => Adenylyl sulfate. ATP + Sulfate <=> Diphosphate + Adenylyl sulfate (R00529, EC 2.7.7.4). Catalysed by bifunctional enzyme CysN/CysC: cysN (ACIU1A_06390); sulfate adenylyltransferase subunit 2: cysD (ACIU1A_06385).
- Adenylyl sulfate => 3'-Phosphoadenylyl sulfate. ATP + Adenylyl sulfate <=> ADP + 3'-Phosphoadenylyl sulfate (R00509, EC 2.7.1.25). Catalysed by bifunctional enzyme CysN/CysC: cysN.
